One subsystem of AGORA2 Enterococcus faecalis B2802, a genome-scale metabolic model of Enterococcus faecalis B2802, version 2.01: 3 reactions and 1 gene.

1. Myo-Inositol 1-Phosphatase, EC 3.1.3.25
   H2O + 1D-myo-inositol 1-phosphate(2-) => myo-inositol + phosphate  (cytosol)
   Genes: SOM_RS14920

2. Myo-Inositol 3-Phosphatase, EC 3.1.3.25
   H2O + 1D-myo-inositol 3-phosphate(2-) => myo-inositol + phosphate  (cytosol)
   Genes: SOM_RS14920

3. Myo-Inositol 4-Phosphatase, EC 3.1.3.25
   H2O + 1D-myo-inositol 4-phosphate(2-) => myo-inositol + phosphate  (cytosol)
   Genes: SOM_RS14920

Subsystem: Inositol phosphate metabolism